One subsystem of 1262830.0 (lanl/friendlyNets), a genome-scale metabolic model of Clostridium sp. CAG:632: 13 reactions and 4 genes.
The model file names no subsystems; reactions are grouped by the subsystem or pathway that their identifiers have in BiGG, VMH, KEGG or MetaCyc, so a group may be only a fragment of its pathway.

1. 1-Deoxy-D-xylulose-5-phosphate isomeroreductase, EC 1.1.1.267
   2-C-methyl-D-erythritol4-phosphate + NADP <-> 1-deoxy-D-xylulose5-phosphate + NADPH + H+  (cytosol)
   Genes: CCY58833.1

2. CTP: 2-C-Methyl-D-erythritol 4-phosphate cytidylyltransferase, EC 2.7.7.60
   CTP + 2-C-methyl-D-erythritol4-phosphate -> PPi + 4--cytidine5-diphospho-2-C-methyl-D-erythritol  (cytosol)
   Genes: CCY59260.1

3. ATP:4-(Cytidine 5'-diphospho)-2-C-methyl-D-erythritol 2-phosphotransferase, EC 2.7.1.148
   4--cytidine5-diphospho-2-C-methyl-D-erythritol + ATP -> 2-phospho-4--cytidine5-diphospho-2-C-methyl-D-erythritol + ADP + H+  (cytosol)
   Genes: CCY57641.1

4. 2-Phospho-4-(cytidine 5'-diphospho)-2-C-methyl-D-erythritol CMP-lyase (cyclizing), EC 4.6.1.12
   2-phospho-4--cytidine5-diphospho-2-C-methyl-D-erythritol -> CMP + 2-C-methyl-D-erythritol2-4-cyclodiphosphate  (cytosol)

5. (E)-4-hydroxy-3-methylbut-2-en-1-yl-diphosphate:oxidized ferredoxinoxidoreductase (hydrating), EC 1.17.7.1
   2 H+ + 2-C-methyl-D-erythritol2-4-cyclodiphosphate + 2 Reducedferredoxin -> H2O + 1-Hydroxy-2-methyl-2-butenyl 4-diphosphate + 2 Oxidizedferredoxin  (cytosol)

6. dimethyallyl diphosphate:NADP+ oxidoreductase, EC 1.17.1.2
   NADPH + H+ + 1-Hydroxy-2-methyl-2-butenyl 4-diphosphate -> DMAPP + H2O + NADP  (cytosol)

7. Dimethylallyl-diphosphate:isopentenyl-diphosphate, EC 2.5.1.1
   Isopentenyldiphosphate + DMAPP -> PPi + H+ + Geranyldiphosphate  (cytosol)

8. Geranyl-diphosphate:isopentenyl-diphosphate geranyltrans-transferase, EC 2.5.1.10
   Geranyldiphosphate + Isopentenyldiphosphate -> PPi + H+ + Farnesyldiphosphate  (cytosol)
   Genes: CCY59816.1

9. (2E,6E)-farnesyl-diphosphate:isopentenyl-diphosphate farnesyltranstransferase (adding 4 isopentenyl units), EC 2.5.1.30
   4 Isopentenyldiphosphate + Farnesyldiphosphate -> 4 PPi + 4 H+ + all-trans-Heptaprenyl diphosphate  (cytosol)

10. isopentenyl-diphosphate:NAD(P)+ oxidoreductase, EC 1.17.1.2
   NADPH + H+ + 1-Hydroxy-2-methyl-2-butenyl 4-diphosphate -> H2O + NADP + Isopentenyldiphosphate  (cytosol)

11. (2E,6E)-farnesyl-diphosphate:isopentenyl-diphosphate cistransferase (adding 8 isopentenyl units), EC 2.5.1.31
   7 Isopentenyldiphosphate + trans,trans,cis-Geranylgeranyl diphosphate -> 7 PPi + 7 H+ + Bactoprenyl diphosphate  (cytosol)

12. S-Adenosyl-L-methionine:protein-C-terminal-S-farnesyl-L-cysteine O-methyltransferase, EC 2.1.1.100
   Protein C-terminal S-farnesyl-L-cysteine methyl ester + S-Adenosyl-homocysteine -> Protein C-terminal S-farnesyl-L-cysteine + S-Adenosyl-L-methionine  (cytosol)

13. prenylcycteine methylesterase, EC 3.1.1.-
   H+ + Methanol + Protein C-terminal S-farnesyl-L-cysteine -> H2O + Protein C-terminal S-farnesyl-L-cysteine methyl ester  (cytosol)

Subsystem: Terpenoid backbone biosynthesis